beta-Lactam resistance - Bartonella quintana Toulouse
KEGG pathway bqu01501
Organism: Bartonella quintana Toulouse (Prokaryotes > Bacteria > Alphaproteobacteria > Bartonella)
Genes are placed on KEGG's reference pathway by orthology. The organism may not use every step.
Class: Human Diseases > Drug resistance: antimicrobial

## Interactions and regulation (reference wiring, genes placed by orthology)
Key: -> activation, -| inhibition, => induced expression, =| repressed expression, --- binding, -+- dissociation, ..> indirect effect, -/- lost interaction, ... state change.
beta-Lactam antibiotics -| mrcA2/mrcA1; ftsI; BQ08370 [tolC]

## Genes
BQ08370: Outer membrane protein [K12340]
mrcA2 (BQ05890): Penicillin-binding protein 1a [K05366; EC 2.4.99.28, 3.4.16.4]
mrcA1 (BQ03890): Penicillin-binding protein mrcA [K05366; EC 2.4.99.28, 3.4.16.4]
ftsI (BQ08920): Penicillin-binding protein [K03587; EC 3.4.16.4]
